Lysine metabolism in Anaerococcus prevotii DSM 20548
Subsystem of AGORA 1.03 Anaerococcus prevotii DSM 20548, a genome-scale metabolic model of Anaerococcus prevotii DSM 20548. It holds 3 reactions and 3 genes.

1. N-acetyl-L,L-diaminopimelate deacetylase (DAPDA), EC 3.5.1.47
   H2O + N6-Acetyl-LL-2,6-diaminoheptanedioate <=> LL-2,6-Diaminoheptanedioate + acetate  (cytosol)
   Genes: g.2043.peg.557 or g.2043.peg.1395

2. L-2-Amino-6-oxopimelate conversion to 2,3,4,5-Tetrahydrodipicolinate (spontaneous) (L2A6ODs)
   L-2-Amino-6-oxopimelate => H2O + H+ + 2,3,4,5-Tetrahydrodipicolinate  (cytosol)
   Genes: unknown gene

3. lysine decarboxylase (LYSDC), EC 4.1.1.18
   H+ + L-lysinium(1+) => 1,5-Diaminopentane + CO2  (cytosol)
   Genes: g.2043.peg.375